blankName (kaist-sbml/BtaSBML2964): Heparan sulfate degradation
Organism: Homo sapiens
30 reactions and 13 genes.

1. MAR07225, EC 3.2.1.166
   H2O + heparan sulfate proteoglycan => [protein]-L-serine + heparan sulfate, free chain  (lysosome)
   Genes: HPSE2 or HPSE

2. MAR07226, EC 3.1.6.14
   H2O + heparan sulfate, free chain => H+ + heparan sulfate, degradation product 1 + sulfate  (lysosome)
   Genes: GNS

3. MAR07227, EC 3.10.1.1
   H2O + heparan sulfate, degradation product 1 => H+ + heparan sulfate, degradation product 2 + sulfate  (lysosome)
   Genes: SGSH

4. MAR07228, EC 2.3.1.78
   acetyl-CoA [cytosol] + heparan sulfate, degradation product 2 [lysosome] => CoA [cytosol] + H+ [lysosome] + heparan sulfate, degradation product 3 [lysosome]
   Genes: HGSNAT

5. MAR07229, EC 3.2.1.50
   H2O + heparan sulfate, degradation product 3 => heparan sulfate, degradation product 4 + N-acetylglucosamine  (lysosome)
   Genes: NAGLU

6. MAR07230, EC 3.2.1.76
   H2O + heparan sulfate, degradation product 4 => heparan sulfate, degradation product 5 + L-iduronic acid  (lysosome)
   Genes: IDUA

7. MAR07231, EC 3.1.6.14
   H2O + heparan sulfate, degradation product 5 => H+ + heparan sulfate, degradation product 6 + sulfate  (lysosome)
   Genes: GNS

8. MAR07232, EC 3.10.1.1
   H2O + heparan sulfate, degradation product 6 => H+ + heparan sulfate, degradation product 7 + sulfate  (lysosome)
   Genes: SGSH

9. MAR07233, EC 2.3.1.78
   acetyl-CoA [cytosol] + heparan sulfate, degradation product 7 [lysosome] => CoA [cytosol] + H+ [lysosome] + heparan sulfate, degradation product 8 [lysosome]
   Genes: HGSNAT

10. MAR07234, EC 3.2.1.50
   H2O + heparan sulfate, degradation product 8 => heparan sulfate, degradation product 9 + N-acetylglucosamine  (lysosome)
   Genes: NAGLU

11. MAR07235, EC 3.2.1.31
   H2O + heparan sulfate, degradation product 9 => glucuronate + heparan sulfate, degradation product 10  (lysosome)
   Genes: KL or GUSB

12. MAR07236
   H2O + heparan sulfate, degradation product 10 => H+ + heparan sulfate, degradation product 11 + sulfate  (lysosome)

13. MAR07237, EC 3.1.6.14
   H2O + heparan sulfate, degradation product 11 => H+ + heparan sulfate, degradation product 12 + sulfate  (lysosome)
   Genes: GNS

14. MAR07238, EC 3.10.1.1
   H2O + heparan sulfate, degradation product 12 => H+ + heparan sulfate, degradation product 13 + sulfate  (lysosome)
   Genes: SGSH

15. MAR07239, EC 2.3.1.78
   acetyl-CoA [cytosol] + heparan sulfate, degradation product 13 [lysosome] => CoA [cytosol] + H+ [lysosome] + heparan sulfate, degradation product 14 [lysosome]
   Genes: HGSNAT

16. MAR07240, EC 3.2.1.50
   H2O + heparan sulfate, degradation product 14 => heparan sulfate, degradation product 15 + N-acetylglucosamine  (lysosome)
   Genes: NAGLU

17. MAR07241, EC 3.1.6.13
   H2O + heparan sulfate, degradation product 15 => H+ + heparan sulfate, degradation product 16 + sulfate  (lysosome)
   Genes: IDS

18. MAR07242, EC 3.2.1.76
   H2O + heparan sulfate, degradation product 16 => heparan sulfate, degradation product 17 + L-iduronic acid  (lysosome)
   Genes: IDUA

19. MAR07243
   H2O + heparan sulfate, degradation product 17 => H+ + heparan sulfate, degradation product 18 + sulfate  (lysosome)

20. MAR07244, EC 3.10.1.1
   H2O + heparan sulfate, degradation product 18 => H+ + heparan sulfate, degradation product 19 + sulfate  (lysosome)
   Genes: SGSH

21. MAR07245, EC 2.3.1.78
   acetyl-CoA [cytosol] + heparan sulfate, degradation product 19 [lysosome] => CoA [cytosol] + H+ [lysosome] + heparan sulfate, degradation product 20 [lysosome]
   Genes: HGSNAT

22. MAR07246, EC 3.2.1.50
   H2O + heparan sulfate, degradation product 20 => heparan sulfate, degradation product 21 + N-acetylglucosamine  (lysosome)
   Genes: NAGLU

23. MAR07247, EC 3.1.6.13
   H2O + heparan sulfate, degradation product 21 => H+ + heparan sulfate, degradation product 22 + sulfate  (lysosome)
   Genes: IDS

24. MAR07248, EC 3.2.1.76
   H2O + heparan sulfate, degradation product 22 => heparan sulfate, degradation product 23 + L-iduronic acid  (lysosome)
   Genes: IDUA

25. MAR07249
   H2O + heparan sulfate, degradation product 23 => H+ + heparan sulfate, degradation product 24 + sulfate  (lysosome)

26. MAR07250, EC 3.2.1.50
   H2O + heparan sulfate, degradation product 24 => heparan sulfate, degradation product 25 + N-acetylglucosamine  (lysosome)
   Genes: NAGLU

27. MAR07251
   3 H2O + heparan sulfate, degradation product 25 => D-xylose + 2 galactose + glucuronate  (lysosome)

28. MAR07571, EC 3.2.1.31
   H2O + hyaluronate => glucuronate + hyaluronan degradation product 1  (lysosome)
   Genes: KL or GUSB

29. MAR07572, EC 3.2.1.52
   H2O + hyaluronan degradation product 1 => hyaluronan biosynthesis, precursor 1 + N-acetylglucosamine  (lysosome)
   Genes: HEXB or HEXD or HEXA

30. MAR07573
   2 H2O + hyaluronan biosynthesis, precursor 1 => glucuronate + N-acetylglucosamine  (lysosome)
   Genes: GUSB

Genes: HPSE2, HPSE, GNS, SGSH, HGSNAT, NAGLU, IDUA, KL, GUSB, IDS, HEXB, HEXD, HEXA